iCN718 strain model 1401639.4: Aminophosphonate metabolism
Organism: Acinetobacter baumannii strain 1401639.4
3 reactions and 5 genes.

reaction | equation | compartment | EC | gene rule | PMID
AEPPYRTA: 2 aminoethylphosphonate pyruvate transaminase | 2-Aminoethylphosphonate + Pyruvate <-> Phosphonoacetaldehyde + L-Alanine | cytosol | 2.6.1.37 | ABAYE2318 | -
PALDH: Phosphonoacetaldehyde hydrolase | Phosphonoacetaldehyde + H2O <-> Acetaldehyde + Phosphate | cytosol | 3.11.1.1 | ABAYE2317 | -
CERMT | 2-Aminoethylphosphonate + N-acylsphingosine <-> CMP C9H12N3O8P + Ceramide 1-phosphate(2-) | cytosol | - | ABAYE1103 or ABAYE3258 or ABAYE3750 | -

Genes: ABAYE2318, ABAYE2317, ABAYE1103, ABAYE3258, ABAYE3750